Arginine and proline metabolism in an organism or community that the file does not name
Subsystem of P1_G3 (Mvgnu/glyclact), a genome-scale metabolic model of an organism or community that the file does not name. It holds 46 reactions and 58 genes.
The model file names no subsystems; reactions are grouped by the subsystem or pathway that their identifiers have in BiGG, VMH, KEGG or MetaCyc, so a group may be only a fragment of its pathway.

- 4-Aminobutanal + H2O + NAD+ => 4-Aminobutanoate + 2 H+ + NADH in the cytosol. Aminobutyraldehyde dehydrogenase (EC 1.2.1.-, 1.2.1.19, 1.2.1.3), encoded by IHANNKHC_02889 or IHANNKHC_03297 or IHANNKHC_03703 or IHANNKHC_04031 or IHANNKHC_04095. Rhea 19105, 19106; KEGG R02549; MetaNetX MNXR95191.
- 4-Aminobutanoate + 2-Oxoglutarate => L-Glutamate + Succinic semialdehyde in the cytosol. 4-aminobutyrate transaminase (EC 2.6.1.19), encoded by IHANNKHC_00015 or IHANNKHC_03308. Rhea 23352, 23353; KEGG R01648; MetaNetX MNXR95186.
- Acetyl-CoA + L-Glutamate => N-Acetyl-L-glutamate + CoA + H+ in the cytosol. N-acetylglutamate synthase (EC 2.3.1.1), encoded by IHANNKHC_00775. Rhea 24292, 24293; KEGG R00259; MetaNetX MNXR95259.
- N-Acetyl-L-glutamate + ATP => N-Acetyl-L-glutamyl 5-phosphate + ADP in the cytosol. Acetylglutamate kinase (EC 2.7.2.8), encoded by IHANNKHC_02469. Rhea 14629, 14630; KEGG R02649; MetaNetX MNXR95256.
- N-Acetyl-L-glutamate 5-semialdehyde + NADP+ + Phosphate <=> N-Acetyl-L-glutamyl 5-phosphate + H+ + NADPH in the cytosol. N-acetyl-g-glutamyl-phosphate reductase (EC 1.2.1.38), encoded by IHANNKHC_03223. Rhea 21588, 21589; KEGG R03443; MetaNetX MNXR95530.
- N2-Acetyl-L-ornithine + 2-Oxoglutarate <=> N-Acetyl-L-glutamate 5-semialdehyde + L-Glutamate in the cytosol. Acetylornithine transaminase (EC 2.6.1.11), encoded by IHANNKHC_00015 or IHANNKHC_00565 or IHANNKHC_01588 or IHANNKHC_03308. Rhea 18049, 18050; KEGG R02283; MetaNetX MNXR95388.
- N-Acetyl-L-glutamate 5-semialdehyde + H2O => Acetate + L-Glutamate 5-semialdehyde in the cytosol. N-acetylornithine deacetylase, encoded by IHANNKHC_02468 or IHANNKHC_04652. Rhea 30503, 30504; MetaNetX MNXR101860.
- L-Glutamate 5-semialdehyde => 1-Pyrroline-5-carboxylate + H2O + H+ in the cytosol. L-glutamate 5-semialdehyde dehydratase (spontaneous), spontaneous (no gene). Rhea 28234, 28235; KEGG R03314; MetaNetX MNXR99897.
- 1-Pyrroline-5-carboxylate + 2 H2O + NAD+ => L-Glutamate + H+ + NADH in the cytosol. 1-pyrroline-5-carboxylate dehydrogenase (EC 1.2.1.88, 1.5.1.12), encoded by IHANNKHC_02036. Rhea 16417, 16418; KEGG R00707; MetaNetX MNXR102301.
- ATP + L-Glutamate => ADP + L-Glutamate 5-phosphate in the cytosol. Glutamate 5-kinase (EC 2.7.2.11), encoded by IHANNKHC_00312. Rhea 14877, 14878; KEGG R00239; MetaNetX MNXR100277.
- L-Glutamate 5-phosphate + H+ + NADPH => L-Glutamate 5-semialdehyde + NADP+ + Phosphate in the cytosol. Glutamate-5-semialdehyde dehydrogenase (EC 1.2.1.41), encoded by IHANNKHC_00313. Rhea 19541, 19542; KEGG R03313; MetaNetX MNXR99896.
- 2-keto-4-methylthiobutyrate + L-Glutamate => 2-Oxoglutarate + L-Methionine in the cytosol. 2-keto-4-methylthiobutyrate transamination (EC 2.6.1.5, 2.6.1.57), encoded by IHANNKHC_04318. Rhea 25796, 25797; KEGG R07396; MetaNetX MNXR95923.
- 2-Oxoglutarate + L erythro 4 Hydroxyglutamate => 4 Hydroxy 2 oxoglutarate + L-Glutamate in the cytosol. L erythro 4 Hydroxyglutamate2 oxoglutarate aminotransferase (EC 2.6.1.23), encoded by IHANNKHC_00159 or IHANNKHC_03891. MetaNetX MNXR97908.
- 2-Oxoglutarate + N2-Succinyl-L-ornithine => L-Glutamate + N2-Succinyl-L-glutamate 5-semialdehyde in the cytosol. Succinylornithine transaminase (EC 2.6.1.81), encoded by IHANNKHC_00565 or IHANNKHC_01588. Rhea 16953, 16954; KEGG R04217; MetaNetX MNXR104477.
- H2O + NAD+ + N2-Succinyl-L-glutamate 5-semialdehyde => 2 H+ + NADH + N2-Succinyl-L-glutamate in the cytosol. Succinylglutamic semialdehyde dehydrogenase (EC 1.2.1.71), encoded by IHANNKHC_01586. Rhea 10812, 10813; KEGG R05049; MetaNetX MNXR104368.
- H2O + N2-Succinyl-L-glutamate => L-Glutamate + Succinate in the cytosol. Succinylglutamate desuccinylase (EC 3.5.1.96), encoded by IHANNKHC_01584. Rhea 15169, 15170; KEGG R00411; MetaNetX MNXR104362.
- 1-Pyrroline-5-carboxylate + 2 H+ + NADPH => NADP+ + L-Proline in the cytosol. Pyrroline-5-carboxylate reductase (EC 1.5.1.2), encoded by IHANNKHC_00344. Rhea 14109, 14110; KEGG R01251; MetaNetX MNXR102302.
- Ornithine <=> Ammonium + L-Proline in the cytosol. Ornithine cyclodeaminase (EC 4.3.1.12), encoded by IHANNKHC_01699 or IHANNKHC_03213. Rhea 24368, 24369; KEGG R00671; MetaNetX MNXR102218.
- FAD + L-Proline => 1-Pyrroline-5-carboxylate + FADH2 + H+ in the cytosol. Proline dehydrogenase (EC 1.5.-.-, 1.5.99.8), encoded by IHANNKHC_02036. Rhea 26124, 26125; KEGG R10507; MetaNetX MNXR103187.
- L-Proline + Ubiquinone-8 => 1-Pyrroline-5-carboxylate + H+ + Ubiquinol-8 in the cytosol. Proline dehydrogenase (q8), encoded by IHANNKHC_02036.
- L-Proline <=> D-Proline + H+ in the cytosol. PROR, encoded by IHANNKHC_03030.
- H2O + NAD+ + Succinic semialdehyde => 2 H+ + NADH + Succinate in the cytosol. Succinate-semialdehyde dehydrogenase (NAD) (EC 1.2.1.16, 1.2.1.24), encoded by IHANNKHC_00532 or IHANNKHC_03072 or IHANNKHC_03296 or IHANNKHC_03863 or IHANNKHC_04690. Rhea 13217, 13218; KEGG R00713; MetaNetX MNXR104540.
- H2O + NADP+ + Succinic semialdehyde => 2 H+ + NADPH + Succinate in the cytosol. Succinate-semialdehyde dehydrogenase (NADP) (EC 1.2.1.16, 1.2.1.79), encoded by IHANNKHC_03072 or IHANNKHC_03296 or IHANNKHC_03863 or IHANNKHC_04050 or IHANNKHC_04095 or IHANNKHC_04690. Rhea 13213, 13214; KEGG R00714; MetaNetX MNXR104541.
- N2-Acetyl-L-ornithine + H2O => Acetate + Ornithine in the cytosol. Acetylornithine deacetylase (EC 3.5.1.14, 3.5.1.16), encoded by IHANNKHC_00560 or IHANNKHC_02468 or IHANNKHC_04187 or IHANNKHC_04652. Rhea 15941, 15942; KEGG R00669; MetaNetX MNXR95377.
- Carbamoyl phosphate + Ornithine <=> L-Citrulline + H+ + Phosphate in the cytosol. Ornithine carbamoyltransferase (EC 2.1.3.3), encoded by IHANNKHC_02179. Rhea 19513, 19514; KEGG R01398; MetaNetX MNXR102137.
- L-Aspartate + ATP + L-Citrulline => AMP + N(omega)-(L-Arginino)succinate + H+ + Diphosphate in the cytosol. Argininosuccinate synthase (EC 6.3.4.5), encoded by IHANNKHC_02470 or IHANNKHC_02471. Rhea 10932, 10933; KEGG R01954; MetaNetX MNXR138060.
- N(omega)-(L-Arginino)succinate <=> L-Arginine + Fumarate in the cytosol. Argininosuccinate lyase (EC 4.3.2.1), encoded by IHANNKHC_02471. Rhea 24020, 24021; KEGG R01086; MetaNetX MNXR138059.
- L-Arginine + H+ => Agmatine + CO2 in the cytosol. Arginine decarboxylase (EC 4.1.1.19), encoded by IHANNKHC_00857 or IHANNKHC_01963. Rhea 17641, 17642; KEGG R00566; MetaNetX MNXR95940.
- Agmatine + H2O => Putrescine + Urea in the cytosol. Agmatinase (EC 3.5.3.11), encoded by IHANNKHC_00856. Rhea 13929, 13930; KEGG R01157; MetaNetX MNXR95554.
- S-Adenosylmethioninamine + Putrescine => 5-Methylthioadenosine + H+ + Spermidine in the cytosol. Spermidine synthase (EC 2.5.1.16), encoded by IHANNKHC_01061. Rhea 12721, 12722; KEGG R01920; MetaNetX MNXR95860.
- 5-Methylthioadenosine + H2O => 5-Methylthio-D-ribose + Adenine in the cytosol. Methylthioadenosine nucleosidase (EC 3.2.2.16, 3.2.2.9), encoded by IHANNKHC_01029. Rhea 13617, 13618; KEGG R01401; MetaNetX MNXR101744.
- 5-Methylthio-D-ribose + ATP => 5-Methylthio-5-deoxy-D-ribose 1-phosphate + ADP + H+ in the cytosol. 5-methylthioribose kinase (EC 2.7.1.100), encoded by IHANNKHC_00301. Rhea 22312, 22313; KEGG R04143; MetaNetX MNXR101760.
- 5-Methylthio-5-deoxy-D-ribose 1-phosphate <=> 5-Methylthio-5-deoxy-D-ribulose 1-phosphate in the cytosol. 5-methylthioribose-1-phosphate isomerase (EC 5.3.1.23), encoded by IHANNKHC_00300. Rhea 19989, 19990; KEGG R04420; MetaNetX MNXR101759.
- 5-Methylthio-5-deoxy-D-ribulose 1-phosphate => 2,3-diketo-5-methylthio-1-phosphopentane + H2O in the cytosol. 5-Methylthio-5-deoxy-D-ribulose 1-phosphate dehydratase (EC 4.2.1.109), encoded by IHANNKHC_00297 or IHANNKHC_00298. Rhea 15549, 15550; KEGG R07392; MetaNetX MNXR125830.
- ATP + Reduced glutathione + Spermidine => ADP + Glutathionylspermidine + H+ + Phosphate in the cytosol. Glutathionylspermidine synthetase (EC 6.3.1.8, 6.3.1.9), encoded by IHANNKHC_01397. Rhea 21272, 21273; KEGG R01917; MetaNetX MNXR100438.
- Glutathionylspermidine + H2O => Reduced glutathione + Spermidine in the cytosol. Glutathionylspermidine amidase (EC 3.5.1.-, 3.5.1.78), encoded by IHANNKHC_01397. Rhea 17173, 17174; KEGG R01918; MetaNetX MNXR100437.
- L-Arginine + Pyruvate <=> 2-Oxoarginine + L-Alanine in the cytosol. L Arginine pyruvate transaminase (EC 2.6.1.84), encoded by IHANNKHC_01698. Rhea 13833, 13834; KEGG R08197; MetaNetX MNXR96038.
- L-Arginine + Succinyl-CoA => CoA + H+ + N2-Succinyl-L-arginine in the cytosol. Arginine succinyltransferase (EC 2.3.1.109), encoded by IHANNKHC_01587. Rhea 15185, 15186; KEGG R00832; MetaNetX MNXR96115.
- 2 H2O + 2 H+ + N2-Succinyl-L-arginine => CO2 + 2 Ammonium + N2-Succinyl-L-ornithine in the cytosol. Succinylarginine dihydrolase (EC 3.5.3.23), encoded by IHANNKHC_01585. Rhea 19533, 19534; KEGG R04189; MetaNetX MNXR104239.
- H+ + Ornithine => CO2 + Putrescine in the cytosol. Ornithine Decarboxylase (EC 4.1.1.17), encoded by IHANNKHC_00879. Rhea 22964, 22965; KEGG R00670; MetaNetX MNXR102209.
- S-Adenosyl-L-methionine + H+ => S-Adenosylmethioninamine + CO2 in the cytosol. Adenosylmethionine decarboxylase (EC 4.1.1.50), encoded by IHANNKHC_01062. Rhea 15981, 15982; KEGG R00178; MetaNetX MNXR95455.
- H2O + L-Prolinylglycine => Glycine + L-Proline in the cytosol. Aminopeptidase (pro-gly), encoded by IHANNKHC_00307 or IHANNKHC_01871 or IHANNKHC_02189 or IHANNKHC_02707. Rhea 28799, 28800; MetaNetX MNXR95829.
- L-Arginine + H+ => Agmatine + CO2 in the periplasm. Arginine decarboxylase (EC 4.1.1.19), encoded by IHANNKHC_00857. Rhea 17641, 17642; KEGG R00566; MetaNetX MNXR95940.
- 2 ATP + L-Glutamine + H2O + Bicarbonate => 2 ADP + Carbamoyl phosphate + L-Glutamate + 2 H+ + Phosphate in the cytosol. Carbamoyl-phosphate synthase (glutamine-hydrolysing) (EC 6.3.5.5), encoded by IHANNKHC_01167 or IHANNKHC_01168 or (IHANNKHC_01167 and IHANNKHC_01168). Rhea 18633, 18634; KEGG R00575; MetaNetX MNXR96485.
- Trans 4 Hydroxy L proline + NAD+ <=> L 1 Pyrroline 3 hydroxy 5 carboxylate + 2 H+ + NADH in the cytosol. Trans-4-Hydroxy-L-proline:NAD+ 5-oxidoreductase Arginine and proline metabolism EC:1.5.1.2 (EC 1.5.1.12), no gene assigned. KEGG R03291; MetaNetX MNXR100698.
- L 1 Pyrroline 3 hydroxy 5 carboxylate + 2 H2O + NAD+ => L erythro 4 Hydroxyglutamate + H+ + NADH in the cytosol. L-1-pyrroline-3-hydroxy-5-carboxylate dehydrogenase (EC 1.2.1.88, 1.5.1.12), no gene assigned. Rhea 31155, 31156; KEGG R04444; MetaNetX MNXR102616.